One subsystem of SRR9220596.asm1 (Gibbons-Lab/2021_microbiome_course_data), a genome-scale metabolic model of an organism or community that the file does not name: 15 reactions and 23 genes.
The model file names no subsystems; reactions are grouped by the subsystem or pathway that their identifiers have in BiGG, VMH, KEGG or MetaCyc, so a group may be only a fragment of its pathway.

1. Alcohol dehydrogenase (butanol) NADP depnedent, EC 1.1.1.-, 1.1.1.1, 1.1.1.188, 1.1.1.2, 1.1.1.21
   Butanol + Nicotinamide adenine dinucleotide phosphate -> Butanal + H+ + Nicotinamide adenine dinucleotide phosphate - reduced  (cytosol)
   Genes: k141_162_229

2. Butanol synthase, EC 1.1.1.-
   Butanal + H+ + Nicotinamide adenine dinucleotide - reduced <-> 1-Butanol + Nicotinamide adenine dinucleotide  (cytosol)
   Genes: k141_0_171 or k141_162_229 or k141_181_140 or k141_181_62 or k141_337_54 or k141_44_29 or k141_90_227

3. Butanol synthase (NADPH), EC 1.1.1.-, 1.1.1.1, 1.1.1.188, 1.1.1.2, 1.1.1.21
   Butanal + H+ + Nicotinamide adenine dinucleotide phosphate - reduced -> 1-Butanol + Nicotinamide adenine dinucleotide phosphate  (cytosol)
   Genes: k141_111_58 or k141_162_229

4. 3-HYDROXYBUTYRATE-DEHYDROGENASE-RXN, EC 1.1.1.30
   (R)-3-Hydroxybutanoate + Nicotinamide adenine dinucleotide <-> Acetoacetate + H+ + Nicotinamide adenine dinucleotide - reduced  (cytosol)
   Genes: k141_236_160

5. BNOCA
   Butanoyl-CoA + H+ + Nicotinamide adenine dinucleotide phosphate - reduced -> Butanal + Coenzyme A + Nicotinamide adenine dinucleotide phosphate  (cytosol)
   Genes: k141_162_229

6. Butyryl-coA reductase (NADH), EC 1.2.1.10, 1.2.1.57, 1.2.1.87
   Butanoyl-CoA + H+ + Nicotinamide adenine dinucleotide - reduced -> Butanal + Coenzyme A + Nicotinamide adenine dinucleotide  (cytosol)
   Genes: k141_162_229

7. R R  butanediol dehydrogenase, EC 1.1.1.4
   R R 2 3 Butanediol + Nicotinamide adenine dinucleotide <-> R Acetoin + H+ + Nicotinamide adenine dinucleotide - reduced  (cytosol)
   Genes: k141_206_2 or k141_55_37 or k141_6_141 or k141_90_312

8. Acetoin dehydrogenase, EC 1.1.1.303
   R Acetoin + Nicotinamide adenine dinucleotide -> Diacetyl + H+ + Nicotinamide adenine dinucleotide - reduced  (cytosol)
   Genes: k141_0_171 or k141_236_160

9. ACTD_1
   Diacetyl + Nicotinamide adenine dinucleotide - reduced + H+ -> R Acetoin + Nicotinamide adenine dinucleotide  (cytosol)
   Genes: k141_183_61

10. Acetoin dehydrogenase
   R Acetoin + Nicotinamide adenine dinucleotide phosphate -> Diacetyl + H+ + Nicotinamide adenine dinucleotide phosphate - reduced  (cytosol)
   Genes: k141_0_171 or k141_236_160

11. SAOR
   Diacetyl + Nicotinamide adenine dinucleotide - reduced + H+ -> S-acetoin + Nicotinamide adenine dinucleotide  (cytosol)
   Genes: k141_183_61

12. AAAN
   Acetaldehyde + Acetyl-CoA + H+ + Nicotinamide adenine dinucleotide - reduced <-> S-acetoin + Coenzyme A + Nicotinamide adenine dinucleotide  (cytosol)
   Genes: k141_67_31

13. 3-Hydroxybutanoyl-CoA:NADP+ oxidoreductase, EC 1.1.1.157, 1.1.1.35
   Acetoacetyl-CoA + H+ + Nicotinamide adenine dinucleotide phosphate - reduced <-> (S)-3-Hydroxybutanoyl-CoA + Nicotinamide adenine dinucleotide phosphate  (cytosol)
   Genes: k141_162_31

14. HCO3 equilibration reaction, EC 4.2.1.1
   CO2 + H2O <-> H+ + Bicarbonate  (cytosol)
   Genes: k141_175_3 or k141_180_121 or k141_183_152 (can also be spontaneous)

15. HMGL_2
   Hydroxymethylglutaryl CoA -> Acetoacetate + Acetyl-CoA  (cytosol)
   Genes: k141_162_32 or k141_162_33 or k141_168_5 or k141_90_473

Genes: k141_67_31, k141_0_171, k141_236_160, k141_183_61, k141_162_229, k141_206_2, k141_55_37, k141_6_141, k141_90_312, k141_181_140, k141_181_62, k141_337_54, k141_44_29, k141_90_227, k141_111_58, k141_162_31, k141_175_3, k141_180_121, k141_183_152, k141_162_32, k141_162_33, k141_168_5, k141_90_473

Subsystem: Butanoate metabolism